C5-Branched dibasic acid metabolism in Brucella melitensis (strain M28)
Subsystem of Path2Models BMID000000142586, a genome-scale metabolic model of Brucella melitensis (strain M28). It holds 5 reactions and 8 genes.
The model assigns no subsystems; reactions are grouped by the KEGG pathway of their KEGG reaction, so a group may be only a fragment of its pathway. Arrows are two-way because the pipeline did not curate directions.

1. R03898, EC 4.2.1.35
   H2O + citraconate(2-) <-> D-erythro-3-methylmalate(2-)  (intracellular)
   Genes: BM28_A1896 or BM28_B0847
   KEGG R03898

2. (2R,3S)-3-methylmalate:NAD+ oxidoreductase, EC 1.1.1.85, 1.1.1.n5
   NADH(2-) + CO(2) + 2-oxobutanoate <-> D-erythro-3-methylmalate(2-) + NAD(+)  (intracellular)
   Genes: BM28_B0855
   KEGG R00994

3. (R)-2-Methylmalate hydro-lyase, EC 4.2.1.35
   H2O + citraconate(2-) <-> D-citramalate(2-)  (intracellular)
   Genes: BM28_A1896 or BM28_B0847
   KEGG R03896

4. pyruvate:pyruvate acetaldehydetransferase (decarboxylating), EC 2.2.1.6, 4.1.3.18
   H(+) + 2 pyruvate <-> CO(2) + 2-acetyllactate  (intracellular)
   Genes: BM28_A1399 or BM28_A1400 or BM28_B0915
   KEGG R00006, R00226

5. Itaconate:CoA ligase (ADP-forming), EC 6.2.1.5
   CoA + itaconate(2-) + ATP <-> itaconyl-CoA(5-) + ADP + phosphate  (intracellular)
   Genes: BM28_A1916 or BM28_A1917
   KEGG R02404

Genes: BM28_A1896, BM28_B0847, BM28_B0855, BM28_A1399, BM28_A1400, BM28_B0915, BM28_A1916, BM28_A1917